38289.55 (emmamglass/PATHGENN): fatty acid beta-oxidation II (peroxisome)
Organism: Corynebacterium jeikeium
3 reactions and 6 genes.
The model file names no subsystems; reactions are grouped by the subsystem or pathway that their identifiers have in BiGG, VMH, KEGG or MetaCyc, so a group may be only a fragment of its pathway.
The model names genes by KEGG entries, such as coa:DR71_787. These are probably homologs, not this organism's own genes.

1. Acyl-Coa Oxidase (rxn35692_c), EC 1.3.3.6
   Myristoyl-CoA + O2 => H2O2 + (2E)-Tetradecenoyl-CoA  (cytosol)
   Genes: coa:DR71_787 or rca:Rcas_1889 or psee:FRP1_20730 or coa:DR71_1321

2. Acyl-Coa Oxidase (rxn35691_c), EC 1.3.3.6
   Palmitoyl-CoA + O2 => (2E)-Hexadecenoyl-CoA + H2O2  (cytosol)
   Genes: coa:DR71_787 or rca:Rcas_1889 or psee:FRP1_20730 or coa:DR71_1321

3. Acyl-Coa Oxidase (rxn35693_c), EC 1.3.3.6
   Hexanoyl-CoA + O2 => (2E)-Hexenoyl-CoA + H2O2  (cytosol)
   Genes: coa:DR71_787 or ctc:CTC_01387 or chy:CHY_1350 or rca:Rcas_1889 or psee:FRP1_20730 or coa:DR71_1321

Genes: coa:DR71_787, rca:Rcas_1889, psee:FRP1_20730, coa:DR71_1321, ctc:CTC_01387, chy:CHY_1350